# Microbial metabolism in diverse environments - Pseudoalteromonas rubra (part 2 of 2)
KEGG pathway prr01120
Organism: Pseudoalteromonas rubra (Prokaryotes > Bacteria > other Gammaproteobacteria > Pseudoalteromonas)
Genes are placed on KEGG's reference pathway by orthology. The organism may not use every step.

Further reactions
- Phosphonoacetaldehyde <=> Acetaldehyde. Phosphonoacetaldehyde + H2O <=> Acetaldehyde + Orthophosphate (R00747, EC 3.11.1.1). Catalysed by phosphonoacetaldehyde hydrolase: AT705_15110.
- Pyruvate <=> Acetyl-CoA. Pyruvate + CoA + NAD+ <=> Acetyl-CoA + CO2 + NADH + H+ (R00209, EC 1.2.1.104). Catalysed by pyruvate dehydrogenase E1 component: aceE (AT705_08485); dihydrolipoyl dehydrogenase: AT705_08475, AT705_22725; pyruvate dehydrogenase E2 component (dihydrolipoyllysine-residue acetyltransferase): aceF (AT705_08480).
- Succinate semialdehyde <=> Succinate. Succinate semialdehyde + NAD+ + H2O <=> Succinate + NADH + H+ (R00713, EC 1.2.1.16). Catalysed by succinate-semialdehyde dehydrogenase / glutarate-semialdehyde dehydrogenase: gabD.
- Succinate semialdehyde <=> Succinate. Succinate semialdehyde + NADP+ + H2O <=> Succinate + NADPH + H+ (R00714, EC 1.2.1.16, 1.2.1.79). Catalysed by succinate-semialdehyde dehydrogenase / glutarate-semialdehyde dehydrogenase: gabD.
- L-Glutamate <=> L-Glutamine. 2 L-Glutamate + NADP+ <=> L-Glutamine + 2-Oxoglutarate + NADPH + H+ (R00114, EC 1.4.1.13). Catalysed by glutamate synthase (NADPH) large chain: gltB; glutamate synthase (NADPH) small chain: AT705_05790.
- L-Glutamate <=> 2-Oxoglutarate. L-Glutamate + NAD+ + H2O <=> 2-Oxoglutarate + Ammonia + NADH + H+ (R00243, EC 1.4.1.2). Catalysed by glutamate dehydrogenase: AT705_01920.
- 2-Oxoglutarate <=> Succinyl-CoA. 2-Oxoglutarate + CoA + NAD+ <=> Succinyl-CoA + CO2 + NADH + H+ (R08549, EC 1.2.1.105). Catalysed by 2-oxoglutarate dehydrogenase E1 component: AT705_04170; dihydrolipoyl dehydrogenase: AT705_08475, AT705_22725; 2-oxoglutarate dehydrogenase E2 component (dihydrolipoamide succinyltransferase): AT705_04165.
- L-Glutamate <=> L-Glutamyl-tRNA(Glu). tRNA(Glu) + L-Glutamate + ATP <=> L-Glutamyl-tRNA(Glu) + Diphosphate + AMP (R05578, EC 6.1.1.17). Catalysed by glutamyl-tRNA synthetase: AT705_15000.
- L-Glutamyl-tRNA(Glu) <=> (S)-4-Amino-5-oxopentanoate. L-Glutamyl-tRNA(Glu) + NADPH + H+ <=> (S)-4-Amino-5-oxopentanoate + tRNA(Glu) + NADP+ (R04109, EC 1.2.1.70). Catalysed by glutamyl-tRNA reductase: hemA (AT705_16325).
- (S)-4-Amino-5-oxopentanoate <=> 5-Aminolevulinate. 5-Aminolevulinate <=> (S)-4-Amino-5-oxopentanoate (R02272, EC 5.4.3.8). Catalysed by glutamate-1-semialdehyde 2,1-aminomutase: AT705_10760, AT705_15860.
- 5-Aminolevulinate <=> Porphobilinogen. 2 5-Aminolevulinate <=> Porphobilinogen + 2 H2O (R00036, EC 4.2.1.24). Catalysed by porphobilinogen synthase: AT705_11475.
- Porphobilinogen <=> Hydroxymethylbilane. 4 Porphobilinogen + H2O <=> Hydroxymethylbilane + 4 Ammonia (R00084, EC 2.5.1.61). Catalysed by hydroxymethylbilane synthase: AT705_12615.
- Hydroxymethylbilane <=> Uroporphyrinogen III. Hydroxymethylbilane <=> Uroporphyrinogen III + H2O (R03165, EC 4.2.1.75). Catalysed by uroporphyrinogen III methyltransferase / synthase: AT705_12620.
- Uroporphyrinogen III <=> Precorrin 2. 2 S-Adenosyl-L-methionine + Uroporphyrinogen III <=> 2 S-Adenosyl-L-homocysteine + Precorrin 2 (R03194, EC 2.1.1.107). Catalysed by uroporphyrin-III C-methyltransferase / precorrin-2 dehydrogenase / sirohydrochlorin ferrochelatase: cysG (AT705_13420); uroporphyrinogen III methyltransferase / synthase: AT705_12620.
- Precorrin 2 <=> Sirohydrochlorin. Precorrin 2 + NAD+ <=> Sirohydrochlorin + NADH + H+ (R03947, EC 1.3.1.76). Catalysed by uroporphyrin-III C-methyltransferase / precorrin-2 dehydrogenase / sirohydrochlorin ferrochelatase: cysG.
- Isocitrate <=> Glyoxylate. Isocitrate <=> Succinate + Glyoxylate (R00479, EC 4.1.3.1). Catalysed by isocitrate/methylisocitrate lyase: AT705_22340.
- Isocitrate <=> 2-Oxoglutarate. Isocitrate + NAD+ <=> 2-Oxoglutarate + CO2 + NADH + H+ (R00709, EC 1.1.1.41). Catalysed by isocitrate dehydrogenase (NAD+): AT705_21840.
- 3-Phospho-D-glycerate <=> 3-Phosphonooxypyruvate. 3-Phospho-D-glycerate + NAD+ <=> 3-Phosphonooxypyruvate + NADH + H+ (R01513, EC 1.1.1.95). Catalysed by D-3-phosphoglycerate dehydrogenase / 2-oxoglutarate reductase: AT705_15810.
- Glycerone phosphate <=> Methylglyoxal. Glycerone phosphate <=> Methylglyoxal + Orthophosphate (R01016, EC 4.2.3.3). Catalysed by methylglyoxal synthase: AT705_06665.
- D-Ribose 5-phosphate <=> 5-Phospho-alpha-D-ribose 1-diphosphate. ATP + D-Ribose 5-phosphate <=> AMP + 5-Phospho-alpha-D-ribose 1-diphosphate (R01049, EC 2.7.6.1). Catalysed by ribose-phosphate pyrophosphokinase: AT705_16310.
- N6-Hydroxy-L-lysine <=> N6-Acetyl-N6-hydroxy-L-lysine. Acetyl-CoA + N6-Hydroxy-L-lysine <=> CoA + N6-Acetyl-N6-hydroxy-L-lysine (R03168, EC 2.3.1.102). Catalysed by acetyl CoA:N6-hydroxylysine acetyl transferase: AT705_07950.
- Glutaconyl-1-CoA <=> Crotonoyl-CoA. Glutaconyl-1-CoA <=> Crotonoyl-CoA + CO2 (R03028, EC 1.3.8.6, 7.2.4.5). Catalysed by carboxybiotin decarboxylase: AT705_07610.
- L-Serine <=> O-Acetyl-L-serine. L-Serine + Acetyl-CoA <=> O-Acetyl-L-serine + CoA (R00586, EC 2.3.1.30). Catalysed by serine O-acetyltransferase: cysE (AT705_09275).
- Hydrogen sulfide + O-Acetyl-L-serine <=> Acetate + L-Cysteine. O-Acetyl-L-serine + Hydrogen sulfide <=> L-Cysteine + Acetate (R00897, EC 2.5.1.47). Catalysed by cysteine synthase: AT705_00440.
- L-Serine <=> 5,10-Methylenetetrahydromethanopterin. L-Serine + 5,6,7,8-Tetrahydromethanopterin <=> 5,10-Methylenetetrahydromethanopterin + Glycine + H2O (R09099, EC 2.1.2.1). Catalysed by glycine hydroxymethyltransferase: glyA.
- 2-Phospho-D-glycerate <=> 3-Phospho-D-glycerate (R01518, EC 5.4.2.12). Catalysed by 2,3-bisphosphoglycerate-independent phosphoglycerate mutase: AT705_09310.
- alpha-D-Glucose 6-phosphate <=> beta-D-Fructose 6-phosphate (R02740, EC 5.3.1.9). Catalysed by glucose-6-phosphate isomerase: pgi.
- Homogentisate <=> 4-Maleylacetoacetate. Homogentisate + Oxygen <=> 4-Maleylacetoacetate (R02519, EC 1.13.11.5). Catalysed by homogentisate 1,2-dioxygenase: AT705_21535.
- 4-Maleylacetoacetate <=> 4-Fumarylacetoacetate (R03181, EC 5.2.1.2). Catalysed by maleylacetoacetate isomerase: AT705_21530.
- 4-Hydroxybenzoate <=> Phenol. 4-Hydroxybenzoate <=> Phenol + CO2 (R01238, EC 4.1.1.61). Catalysed by flavin prenyltransferase: AT705_09470.
- 3,4-Dihydroxybenzoate <=> 3-Carboxy-cis,cis-muconate. 3,4-Dihydroxybenzoate + Oxygen <=> 3-Carboxy-cis,cis-muconate (R01631, EC 1.13.11.3). Catalysed by protocatechuate 3,4-dioxygenase, beta subunit: AT705_08100.
- S-(Hydroxymethyl)glutathione <=> S-Formylglutathione. S-(Hydroxymethyl)glutathione + NAD+ <=> S-Formylglutathione + NADH + H+ (R06983, EC 1.1.1.284). Catalysed by S-(hydroxymethyl)glutathione dehydrogenase / alcohol dehydrogenase: AT705_01200, AT705_18625.
- S-Formylglutathione <=> Formate. S-Formylglutathione + H2O <=> Formate + Glutathione (R00527, EC 3.1.2.12). Catalysed by S-formylglutathione hydrolase: AT705_01195.
- Coenzyme F420 <=> Coenzyme F420-3. ATP + Coenzyme F420 + L-Glutamate <=> ADP + Coenzyme F420-3 + Orthophosphate (R09401, EC 6.3.2.32). Catalysed by gamma-F420-2:alpha-L-glutamate ligase: AT705_00405.
- L-Aspartate 4-semialdehyde <=> (2S,4S)-4-Hydroxy-2,3,4,5-tetrahydrodipicolinate. L-Aspartate 4-semialdehyde + Pyruvate <=> (2S,4S)-4-Hydroxy-2,3,4,5-tetrahydrodipicolinate + H2O (R10147, EC 4.3.3.7). Catalysed by 4-hydroxy-tetrahydrodipicolinate synthase: AT705_10590, AT705_21670.
- 3-Hydroxypimeloyl-CoA <=> 3-Oxopimeloyl-CoA. 3-Hydroxypimeloyl-CoA + NAD+ <=> 3-Oxopimeloyl-CoA + NADH + H+ (R05305, EC 1.1.1.35). Catalysed by 3-hydroxyacyl-CoA dehydrogenase / enoyl-CoA hydratase / 3-hydroxybutyryl-CoA epimerase: fadJ; 3-hydroxyacyl-CoA dehydrogenase / enoyl-CoA hydratase / 3-hydroxybutyryl-CoA epimerase / enoyl-CoA isomerase: fadB.
- 3-Oxopimeloyl-CoA <=> Glutaryl-CoA. 3-Oxopimeloyl-CoA + CoA <=> Glutaryl-CoA + Acetyl-CoA (R05586, EC 2.3.1.16). Catalysed by acetyl-CoA acyltransferase: AT705_05350, fadA.
- Ammonia <=> L-Glutamine. ATP + L-Glutamate + Ammonia <=> ADP + Orthophosphate + L-Glutamine (R00253, EC 6.3.1.2). Catalysed by glutamine synthetase: glnA (AT705_12810).
- Urate <=> 5-Hydroxyisourate. Urate + NADH + H+ + Oxygen <=> 5-Hydroxyisourate + NAD+ + H2O (R09514, EC 1.14.13.113). Catalysed by FAD-dependent urate hydroxylase: AT705_15560.
- 3'-Phosphoadenylyl sulfate <=> Adenylyl sulfate. 3'-Phosphoadenylyl sulfate + H2O <=> Adenylyl sulfate + Orthophosphate (R00508, EC 3.1.3.7). Catalysed by 3'(2'), 5'-bisphosphate nucleotidase: AT705_11240, AT705_13395.
- O-Succinyl-L-homoserine + Hydrogen sulfide <=> L-Homocysteine + Succinate (R01288, EC 2.5.1.48). Catalysed by cystathionine gamma-synthase: AT705_13025.
- Thiosulfate <=> Sulfite. Thiosulfate + Cyanide ion <=> Sulfite + Thiocyanate (R01931, EC 2.8.1.1). Catalysed by thiosulfate/3-mercaptopyruvate sulfurtransferase: AT705_14355; thiosulfate sulfurtransferase: AT705_15690; thiosulfate sulfurtransferase: AT705_11125.
- D-Glucose 1-phosphate <=> UDP-glucose. UTP + D-Glucose 1-phosphate <=> Diphosphate + UDP-glucose (R00289, EC 2.7.7.9). Catalysed by UTP--glucose-1-phosphate uridylyltransferase: AT705_09575.
- UDP-glucose <=> UDP-glucuronate. UDP-glucose + H2O + 2 NAD+ <=> UDP-glucuronate + 2 NADH + 2 H+ (R00286, EC 1.1.1.22). Catalysed by UDPglucose 6-dehydrogenase: AT705_09910.
- O-Phospho-L-serine <=> L-Serine. O-Phospho-L-serine + H2O <=> L-Serine + Orthophosphate (R00582, EC 3.1.3.3). Catalysed by phosphoserine phosphatase: AT705_08560.
- (R)-Lactate <=> Pyruvate. (R)-Lactate + NAD+ <=> Pyruvate + NADH + H+ (R00704, EC 1.1.1.28). Catalysed by D-lactate dehydrogenase: AT705_04430.
- Ethanol <=> Acetaldehyde. Ethanol + NAD+ <=> Acetaldehyde + NADH + H+ (R00754, EC 1.1.1.1). Catalysed by S-(hydroxymethyl)glutathione dehydrogenase / alcohol dehydrogenase: AT705_01200, AT705_18625; alcohol dehydrogenase, propanol-preferring: AT705_21005.
- D-Fructose 1-phosphate <=> Glycerone phosphate. D-Fructose 1-phosphate <=> Glycerone phosphate + D-Glyceraldehyde (R02568, EC 4.1.2.13). Catalysed by fructose-bisphosphate aldolase, class II: AT705_09400.
- D-Glucono-1,5-lactone <=> D-Gluconic acid. D-Glucono-1,5-lactone + H2O <=> D-Gluconic acid (R01519, EC 3.1.1.17). Catalysed by gluconolactonase: AT705_07165.
- beta-D-Glucose <=> beta-D-Glucose 6-phosphate. ATP + beta-D-Glucose <=> ADP + beta-D-Glucose 6-phosphate (R01600, EC 2.7.1.2). Catalysed by glucokinase: AT705_01415; glucokinase: AT705_23935.
- alpha-D-Glucose <=> alpha-D-Glucose 6-phosphate. ATP + alpha-D-Glucose <=> ADP + alpha-D-Glucose 6-phosphate (R01786, EC 2.7.1.2). Catalysed by glucokinase: AT705_01415; glucokinase: AT705_23935.
- D-Glucose 1-phosphate <=> alpha-D-Glucose 6-phosphate (R00959, EC 5.4.2.2). Catalysed by phosphoglucomutase: AT705_02420.
- Butanoyl-CoA <=> Crotonoyl-CoA. Butanoyl-CoA + NAD+ <=> Crotonoyl-CoA + NADH + H+ (R01171, EC 1.3.1.44). Catalysed by enoyl-[acyl-carrier protein] reductase / trans-2-enoyl-CoA reductase (NAD+): AT705_15925.
- Pyridoxamine <=> Pyridoxal. Pyridoxamine + H2O + Oxygen <=> Pyridoxal + Ammonia + Hydrogen peroxide (R01710, EC 1.4.3.5). Catalysed by pyridoxamine 5'-phosphate oxidase: AT705_08575, AT705_22840.
- Pyridoxine <=> Pyridoxal. Pyridoxine + Oxygen <=> Pyridoxal + Hydrogen peroxide (R01711, EC 1.4.3.5). Catalysed by pyridoxamine 5'-phosphate oxidase: AT705_08575, AT705_22840.
- L-Homoserine <=> O-Phospho-L-homoserine. ATP + L-Homoserine <=> ADP + O-Phospho-L-homoserine (R01771, EC 2.7.1.39). Catalysed by homoserine kinase: AT705_07415.
- O-Phospho-L-homoserine <=> L-Threonine. O-Phospho-L-homoserine + H2O <=> L-Threonine + Orthophosphate (R01466, EC 4.2.3.1). Catalysed by threonine synthase: AT705_07410.
- L-Threonine <=> Glycine. L-Threonine <=> Glycine + Acetaldehyde (R00751, EC 4.1.2.48). Catalysed by threonine aldolase: AT705_21185.
- L-Homoserine <=> L-Aspartate 4-semialdehyde. L-Homoserine + NAD+ <=> L-Aspartate 4-semialdehyde + NADH + H+ (R01773, EC 1.1.1.3). Catalysed by bifunctional aspartokinase / homoserine dehydrogenase 1: thrA; bifunctional aspartokinase / homoserine dehydrogenase 2: AT705_13030.
- L-Homoserine <=> L-Aspartate 4-semialdehyde. L-Homoserine + NADP+ <=> L-Aspartate 4-semialdehyde + NADPH + H+ (R01775, EC 1.1.1.3). Catalysed by bifunctional aspartokinase / homoserine dehydrogenase 1: thrA; bifunctional aspartokinase / homoserine dehydrogenase 2: AT705_13030.
- L-Homoserine <=> O-Succinyl-L-homoserine. Succinyl-CoA + L-Homoserine <=> CoA + O-Succinyl-L-homoserine (R01777, EC 2.3.1.46). Catalysed by homoserine O-succinyltransferase/O-acetyltransferase: AT705_17915.
- epsilon-Caprolactone <=> 6-Hydroxyhexanoic acid. epsilon-Caprolactone + H2O <=> 6-Hydroxyhexanoic acid (R03751, EC 3.1.1.17). Catalysed by gluconolactonase: AT705_07165.
- N-Succinyl-LL-2,6-diaminoheptanedioate <=> LL-2,6-Diaminoheptanedioate. N-Succinyl-LL-2,6-diaminoheptanedioate + H2O <=> Succinate + LL-2,6-Diaminoheptanedioate (R02734, EC 3.5.1.18). Catalysed by succinyl-diaminopimelate desuccinylase: AT705_04530, AT705_10870, AT705_18295.
- LL-2,6-Diaminoheptanedioate <=> meso-2,6-Diaminoheptanedioate (R02735, EC 5.1.1.7). Catalysed by diaminopimelate epimerase: dapF (AT705_12585).
- meso-2,6-Diaminoheptanedioate <=> L-Lysine. meso-2,6-Diaminoheptanedioate <=> L-Lysine + CO2 (R00451, EC 4.1.1.20). Catalysed by diaminopimelate decarboxylase: AT705_10600, AT705_12590.
- 3-Hydroxy-3-(4-methylpent-3-en-1-yl)glutaryl-CoA <=> 7-Methyl-3-oxo-6-octenoyl-CoA. 3-Hydroxy-3-(4-methylpent-3-en-1-yl)glutaryl-CoA <=> 7-Methyl-3-oxo-6-octenoyl-CoA + Acetate (R08090, EC 4.1.3.4). Catalysed by hydroxymethylglutaryl-CoA lyase: AT705_04315.
- 7-Methyl-3-oxo-6-octenoyl-CoA <=> 5-Methylhex-4-enoyl-CoA + Acetyl-CoA. 7-Methyl-3-oxo-6-octenoyl-CoA + CoA <=> 5-Methylhex-4-enoyl-CoA + Acetyl-CoA (R08091, EC 2.3.1.16). Catalysed by acetyl-CoA acyltransferase: AT705_05350, fadA.
- (2E)-5-Methylhexa-2,4-dienoyl-CoA <=> 3-Hydroxy-5-methylhex-4-enoyl-CoA. (2E)-5-Methylhexa-2,4-dienoyl-CoA + H2O <=> 3-Hydroxy-5-methylhex-4-enoyl-CoA (R08093, EC 4.2.1.17). Catalysed by 3-hydroxyacyl-CoA dehydrogenase / enoyl-CoA hydratase / 3-hydroxybutyryl-CoA epimerase: fadJ; 3-hydroxyacyl-CoA dehydrogenase / enoyl-CoA hydratase / 3-hydroxybutyryl-CoA epimerase / enoyl-CoA isomerase: fadB.
- 3-Hydroxy-5-methylhex-4-enoyl-CoA <=> 5-Methyl-3-oxo-4-hexenoyl-CoA. 3-Hydroxy-5-methylhex-4-enoyl-CoA + NAD+ <=> 5-Methyl-3-oxo-4-hexenoyl-CoA + NADH + H+ (R08094, EC 1.1.1.35). Catalysed by 3-hydroxyacyl-CoA dehydrogenase / enoyl-CoA hydratase / 3-hydroxybutyryl-CoA epimerase: fadJ; 3-hydroxyacyl-CoA dehydrogenase / enoyl-CoA hydratase / 3-hydroxybutyryl-CoA epimerase / enoyl-CoA isomerase: fadB.
- 5-Methyl-3-oxo-4-hexenoyl-CoA <=> 3-Methylcrotonyl-CoA. 5-Methyl-3-oxo-4-hexenoyl-CoA + CoA <=> 3-Methylcrotonyl-CoA + Acetyl-CoA (R08095, EC 2.3.1.16). Catalysed by acetyl-CoA acyltransferase: AT705_05350, fadA.
- 2-Aminoethylphosphonate <=> Phosphonoacetaldehyde. 2-Aminoethylphosphonate + Pyruvate <=> Phosphonoacetaldehyde + L-Alanine (R04152, EC 2.6.1.37). Catalysed by 2-aminoethylphosphonate-pyruvate transaminase: AT705_15130.
- O-Phospho-L-serine <=> 3-Phosphonooxypyruvate. O-Phospho-L-serine + 2-Oxoglutarate <=> 3-Phosphonooxypyruvate + L-Glutamate (R04173, EC 2.6.1.52). Catalysed by phosphoserine aminotransferase: AT705_03340.
- 2,3,4,5-Tetrahydrodipicolinate <=> (2S,4S)-4-Hydroxy-2,3,4,5-tetrahydrodipicolinate. 2,3,4,5-Tetrahydrodipicolinate + NAD+ + H2O <=> (2S,4S)-4-Hydroxy-2,3,4,5-tetrahydrodipicolinate + NADH + H+ (R04198, EC 1.17.1.8). Catalysed by 4-hydroxy-tetrahydrodipicolinate reductase: AT705_02050.
- 2,3,4,5-Tetrahydrodipicolinate <=> (2S,4S)-4-Hydroxy-2,3,4,5-tetrahydrodipicolinate. 2,3,4,5-Tetrahydrodipicolinate + NADP+ + H2O <=> (2S,4S)-4-Hydroxy-2,3,4,5-tetrahydrodipicolinate + NADPH + H+ (R04199, EC 1.17.1.8). Catalysed by 4-hydroxy-tetrahydrodipicolinate reductase: AT705_02050.
- 2,3,4,5-Tetrahydrodipicolinate <=> N-Succinyl-2-L-amino-6-oxoheptanedioate. Succinyl-CoA + 2,3,4,5-Tetrahydrodipicolinate + H2O <=> CoA + N-Succinyl-2-L-amino-6-oxoheptanedioate (R04365, EC 2.3.1.117). Catalysed by 2,3,4,5-tetrahydropyridine-2,6-dicarboxylate N-succinyltransferase: AT705_10595, dapD (AT705_19035).
- N-Succinyl-LL-2,6-diaminoheptanedioate <=> N-Succinyl-2-L-amino-6-oxoheptanedioate. N-Succinyl-LL-2,6-diaminoheptanedioate + 2-Oxoglutarate <=> N-Succinyl-2-L-amino-6-oxoheptanedioate + L-Glutamate (R04475, EC 2.6.1.17). Catalysed by acetylornithine/N-succinyldiaminopimelate aminotransferase: AT705_13170, AT705_21720.
- trans-3-Chloro-2-propene-1-ol <=> trans-3-Chloroallyl aldehyde. trans-3-Chloro-2-propene-1-ol + NAD+ <=> trans-3-Chloroallyl aldehyde + NADH + H+ (R05233, EC 1.1.1.1). Catalysed by S-(hydroxymethyl)glutathione dehydrogenase / alcohol dehydrogenase: AT705_01200, AT705_18625; alcohol dehydrogenase, propanol-preferring: AT705_21005.
- cis-3-Chloro-2-propene-1-ol <=> cis-3-Chloroallyl aldehyde. cis-3-Chloro-2-propene-1-ol + NAD+ <=> cis-3-Chloroallyl aldehyde + NADH + H+ (R05234, EC 1.1.1.1). Catalysed by S-(hydroxymethyl)glutathione dehydrogenase / alcohol dehydrogenase: AT705_01200, AT705_18625; alcohol dehydrogenase, propanol-preferring: AT705_21005.
- Hydroxylaminobenzene <=> 2-Aminophenol. 2-Aminophenol <=> Hydroxylaminobenzene (R05383, EC 5.4.4.1). Catalysed by (hydroxyamino)benzene mutase: AT705_23060.
- Benzoylacetyl-CoA <=> Benzoyl-CoA. Benzoylacetyl-CoA + CoA <=> Benzoyl-CoA + Acetyl-CoA (R05506, EC 2.3.1.16). Catalysed by acetyl-CoA acyltransferase: AT705_05350, fadA.
- 1-Hydroxymethylnaphthalene <=> 1-Naphthaldehyde. 1-Hydroxymethylnaphthalene + NAD+ <=> 1-Naphthaldehyde + NADH + H+ (R06917, EC 1.1.1.1). Catalysed by S-(hydroxymethyl)glutathione dehydrogenase / alcohol dehydrogenase: AT705_01200, AT705_18625; alcohol dehydrogenase, propanol-preferring: AT705_21005.
- (2-Naphthyl)methanol <=> 2-Naphthaldehyde. (2-Naphthyl)methanol + NAD+ <=> 2-Naphthaldehyde + NADH + H+ (R06927, EC 1.1.1.1). Catalysed by S-(hydroxymethyl)glutathione dehydrogenase / alcohol dehydrogenase: AT705_01200, AT705_18625; alcohol dehydrogenase, propanol-preferring: AT705_21005.
- Trinitrotoluene <=> 4-Hydroxylamino-2,6-dinitrotoluene. Trinitrotoluene + 2 NADPH + 2 H+ <=> 4-Hydroxylamino-2,6-dinitrotoluene + 2 NADP+ + H2O (R08014, EC 1.-.-.-). Catalysed by N-ethylmaleimide reductase: AT705_07015, AT705_17285.
- Trinitrotoluene <=> 4-Hydroxylamino-2,6-dinitrotoluene. Trinitrotoluene + 2 NADH + 2 H+ <=> 4-Hydroxylamino-2,6-dinitrotoluene + 2 NAD+ + H2O (R08017, EC 1.-.-.-). Catalysed by N-ethylmaleimide reductase: AT705_07015, AT705_17285.
- Trinitrotoluene <=> 2-Hydroxylamino-4,6-dinitrotoluene. Trinitrotoluene + 2 NADH + 2 H+ <=> 2-Hydroxylamino-4,6-dinitrotoluene + 2 NAD+ + H2O (R08042, EC 1.-.-.-). Catalysed by N-ethylmaleimide reductase: AT705_07015, AT705_17285.
- 3,24-Dioxocholest-4-en-26-oyl-CoA <=> 3-Oxochol-4-en-24-oyl-CoA. 3,24-Dioxocholest-4-en-26-oyl-CoA + CoA <=> 3-Oxochol-4-en-24-oyl-CoA + Propanoyl-CoA (R13467, EC 2.3.1.16). Catalysed by acetyl-CoA acyltransferase: AT705_05350, fadA.
- 3,22-Dioxochol-4-en-24-oyl-CoA <=> 3-Oxopregnene-20-carboxyl-CoA. 3,22-Dioxochol-4-en-24-oyl-CoA + CoA <=> 3-Oxopregnene-20-carboxyl-CoA + Acetyl-CoA (R13471, EC 2.3.1.16). Catalysed by acetyl-CoA acyltransferase: AT705_05350, fadA.
- 3-[(3aS,4S,5R,7aS)-5-Hydroxy-7a-methyl-1-oxooctahydro-1H-inden-4-yl]-3-oxopropanoyl-CoA <=> (3aS,4S,5R,7aS)-5-Hydroxy-7a-methyl-1-oxooctahydro-1H-indene-4-carboxyl-CoA + Acetyl-CoA. 3-[(3aS,4S,5R,7aS)-5-Hydroxy-7a-methyl-1-oxooctahydro-1H-inden-4-yl]-3-oxopropanoyl-CoA + CoA <=> (3aS,4S,5R,7aS)-5-Hydroxy-7a-methyl-1-oxooctahydro-1H-indene-4-carboxyl-CoA + Acetyl-CoA (R13479, EC 2.3.1.16). Catalysed by acetyl-CoA acyltransferase: AT705_05350, fadA.
- 9-Carboxy-6-methyl-3,7-dioxononanoyl-CoA <=> 7-Carboxy-4-methyl-5-oxoheptanoyl-CoA. 9-Carboxy-6-methyl-3,7-dioxononanoyl-CoA + CoA <=> 7-Carboxy-4-methyl-5-oxoheptanoyl-CoA + Acetyl-CoA (R13483, EC 2.3.1.16). Catalysed by acetyl-CoA acyltransferase: AT705_05350, fadA.

Other genes on the map
- AT705_08650: 2Fe-2S ferredoxin [K04755]

Modules complete in this genome
- Pentose phosphate pathway (Pentose phosphate cycle) (M00004)
- Pentose phosphate pathway, oxidative phase, glucose-6P => ribulose-5P (M00006)
- Pentose phosphate pathway, non-oxidative phase, fructose-6P => ribose-5P (M00007)
- Entner-Doudoroff pathway, glucose-6P => glyceraldehyde-3P + pyruvate (M00008)
- Assimilatory sulfate reduction, sulfate => H2S (M00176)
- Phosphate acetyltransferase-acetate kinase pathway, acetyl-CoA => acetate (M00579)
- CAM (Crassulacean acid metabolism), dark (M00168)
- Methylcitrate cycle (M00982)
